GCA_000742135.1 (dienerlab/2026_strain_course): 2,5-dichlorotoluene degradation
Organism: an organism or community that the file does not name
11 reactions and 1 gene.

1. 2-Chloro-2,5-dihydro-5-oxofuran-2-acetate lyase (decyclizing) (rxn02970_c0), EC 5.5.1.7
   2-Chloro-5-oxo-2,5-dihydrofuran-2-acetate ⇌ H+ + 3-Chloro-cis,cis-muconate  (cytosol)
   Genes: KN046818_1_2293

2. rxn06910 (rxn06910_c0), EC 5.5.1.7
   3-Chloro-cis,cis-muconate ⇌ 4-Carboxymethylenebut-2-en-4-olide + Cl-  (cytosol)
   Genes: KN046818_1_2293

3. rxn03693 (rxn03693_c0), EC 5.5.1.7
   Cl- + trans-2-Chlorodienelactone ⇌ 2,5-Dichloro-cis,cis-muconate  (cytosol)
   Genes: KN046818_1_2293

4. 2-chloro-2,5-dihydro-5-oxofuran-2-acetate lyase (rxn04649_c0), EC 5.5.1.7
   2,3,5-Trichloro-cis,cis-muconate ⇌ Cl- + 2,5-Dichloro-carboxymethylenebut-2-en-4-olide  (cytosol)
   Genes: KN046818_1_2293

5. 2-chloro-2,5-dihydro-5-oxofuran-2-acetate lyase (decyclizing) (rxn07169_c0), EC 5.5.1.7
   2-Chloro-cis,cis-muconate ⇌ Cl- + trans-4-Carboxymethylenebut-2-en-4-olide  (cytosol)
   Genes: KN046818_1_2293

6. 2,3,5-trichlorodienelactone lyase (decyclizing) (rxn15997_c0), EC 5.5.1.7
   Tetrachloro-cis,cis-muconate ⇌ Cl- + 2,3,5-Trichlorodienelactone  (cytosol)
   Genes: KN046818_1_2293

7. chloromuconate cycloisomerase (rxn16079_c0), EC 5.5.1.7
   3,5-Dichloro-2-methylmuconolactone ⇌ H+ + Cl- + 3-Chloro-2-methyldienelactone  (cytosol)
   Genes: KN046818_1_2293

8. chloromuconate cycloisomerase (rxn16083_c0), EC 5.5.1.7
   3,5-Dichloro-2-methylmuconate ⇌ Cl- + 2-Chloro-5-methyl-cis-dienelactone  (cytosol)
   Genes: KN046818_1_2293

9. 4-Methylmuconolactone lyase (decyclizing) (rxn03612_c0), EC 5.5.1.1
   4-Methylmuconolactone ⇌ H+ + 3-Methyl-cis,cis-muconate  (cytosol)
   Genes: KN046818_1_2293

10. 5-fluoromuconolactone lyase (decyclizing) (rxn07907_c0), EC 5.5.1.7
   H+ + 2-Fluoro-cis,cis-muconate → 5-Fluoromuconolactone  (cytosol)
   Genes: KN046818_1_2293

11. chloromuconate chloromuconate (rxn16077_c0), EC 5.5.1.7
   H+ + 3,5-Dichloro-2-methylmuconate ⇌ 3,5-Dichloro-2-methylmuconolactone  (cytosol)
   Genes: KN046818_1_2293